A KEGG organism pathway
Organism: Agaricus bisporus var. burnettii JB137-S8 (Eukaryotes > Fungi > Basidiomycetes > Agaricomycetes) (part 2 of 2)
The steps and any description are KEGG's general ones. This genome's genes are matched to them by orthology.

Further reactions:
  Hydroxymethylbilane <=> Uroporphyrinogen III. Hydroxymethylbilane <=> Uroporphyrinogen III + H2O (R03165, EC 4.2.1.75). Catalysed by uroporphyrinogen-III synthase: AGABI1DRAFT_122520 (AGABI1DRAFT122520).
  Uroporphyrinogen III <=> Precorrin 2. 2 S-Adenosyl-L-methionine + Uroporphyrinogen III <=> 2 S-Adenosyl-L-homocysteine + Precorrin 2 (R03194, EC 2.1.1.107). Catalysed by uroporphyrin-III C-methyltransferase: AGABI1DRAFT_67746 (AGABI1DRAFT67746).
  Precorrin 2 <=> Sirohydrochlorin. Precorrin 2 + NAD+ <=> Sirohydrochlorin + NADH + H+ (R03947, EC 1.3.1.76). Catalysed by precorrin-2 dehydrogenase / sirohydrochlorin ferrochelatase: AGABI1DRAFT_117978 (AGABI1DRAFT117978).
  Isocitrate <=> Glyoxylate. Isocitrate <=> Succinate + Glyoxylate (R00479, EC 4.1.3.1). Catalysed by isocitrate/methylisocitrate lyase: AGABI1DRAFT_110617 (AGABI1DRAFT110617), AGABI1DRAFT_113957 (AGABI1DRAFT113957).
  Isocitrate <=> 2-Oxoglutarate. Isocitrate + NAD+ <=> 2-Oxoglutarate + CO2 + NADH + H+ (R00709, EC 1.1.1.41). Catalysed by isocitrate dehydrogenase (NAD+): AGABI1DRAFT_113316 (AGABI1DRAFT113316), AGABI1DRAFT_113330 (AGABI1DRAFT113330).
  3-Phospho-D-glycerate <=> 3-Phosphonooxypyruvate. 3-Phospho-D-glycerate + NAD+ <=> 3-Phosphonooxypyruvate + NADH + H+ (R01513, EC 1.1.1.95). Catalysed by D-3-phosphoglycerate dehydrogenase / 2-oxoglutarate reductase: AGABI1DRAFT_32551 (AGABI1DRAFT32551).
  D-Ribose 5-phosphate <=> 5-Phospho-alpha-D-ribose 1-diphosphate. ATP + D-Ribose 5-phosphate <=> AMP + 5-Phospho-alpha-D-ribose 1-diphosphate (R01049, EC 2.7.6.1). Catalysed by ribose-phosphate pyrophosphokinase: AGABI1DRAFT_110495 (AGABI1DRAFT110495), AGABI1DRAFT_82826 (AGABI1DRAFT82826).
  L-Pipecolate <=> (S)-2,3,4,5-Tetrahydropyridine-2-carboxylate. L-Pipecolate + Oxygen <=> (S)-2,3,4,5-Tetrahydropyridine-2-carboxylate + Hydrogen peroxide (R02204, EC 1.5.3.7). Catalysed by sarcosine oxidase / L-pipecolate oxidase: AGABI1DRAFT_37807 (AGABI1DRAFT37807).
  L-2-Aminoadipate 6-semialdehyde <=> L-2-Aminoadipate. L-2-Aminoadipate 6-semialdehyde + NAD+ + H2O <=> L-2-Aminoadipate + NADH + H+ (R03102, EC 1.2.1.31). Catalysed by aldehyde dehydrogenase family 7 member A1: AGABI1DRAFT_114711.
  L-2-Aminoadipate 6-semialdehyde <=> L-2-Aminoadipate. L-2-Aminoadipate 6-semialdehyde + NADP+ + H2O <=> L-2-Aminoadipate + NADPH + H+ (R03103, EC 1.2.1.31). Catalysed by aldehyde dehydrogenase family 7 member A1: AGABI1DRAFT_114711.
  Hydrogen sulfide + O-Acetyl-L-serine <=> Acetate + L-Cysteine. O-Acetyl-L-serine + Hydrogen sulfide <=> L-Cysteine + Acetate (R00897, EC 2.5.1.47). Catalysed by cysteine synthase: AGABI1DRAFT_112622 (AGABI1DRAFT112622), AGABI1DRAFT_98749 (AGABI1DRAFT98749); O-acetylhomoserine/O-acetylserine sulfhydrylase: AGABI1DRAFT_115905 (AGABI1DRAFT115905).
  L-Serine <=> 5,10-Methylenetetrahydromethanopterin. L-Serine + 5,6,7,8-Tetrahydromethanopterin <=> 5,10-Methylenetetrahydromethanopterin + Glycine + H2O (R09099, EC 2.1.2.1). Catalysed by glycine hydroxymethyltransferase: AGABI1DRAFT_129072, AGABI1DRAFT_87584.
  2-Phospho-D-glycerate <=> 3-Phospho-D-glycerate (R01518, EC 5.4.2.12). Catalysed by 2,3-bisphosphoglycerate-independent phosphoglycerate mutase: AGABI1DRAFT_110949 (AGABI1DRAFT110949).
  alpha-D-Glucose 6-phosphate <=> beta-D-Fructose 6-phosphate (R02740, EC 5.3.1.9). Catalysed by glucose-6-phosphate isomerase: AGABI1DRAFT_115547.
  Homogentisate <=> 4-Maleylacetoacetate. Homogentisate + Oxygen <=> 4-Maleylacetoacetate (R02519, EC 1.13.11.5). Catalysed by homogentisate 1,2-dioxygenase: AGABI1DRAFT_60983 (AGABI1DRAFT60983), AGABI1DRAFT_76664 (AGABI1DRAFT76664).
  3-Fumarylpyruvate <=> Fumarate + Pyruvate. 3-Fumarylpyruvate + H2O <=> Fumarate + Pyruvate (R01085, EC 3.7.1.5). Catalysed by acylpyruvate hydrolase: AGABI1DRAFT_111004 (AGABI1DRAFT111004).
  Benzoate <=> 4-Hydroxybenzoate. Benzoate + [Reduced NADPH---hemoprotein reductase] + Oxygen <=> 4-Hydroxybenzoate + [Oxidized NADPH---hemoprotein reductase] + H2O (R01295, EC 1.14.14.92). Catalysed by benzoate 4-monooxygenase: AGABI1DRAFT_115220 (AGABI1DRAFT115220), AGABI1DRAFT_115340 (AGABI1DRAFT115340).
  Phenol <=> Catechol. Phenol + Oxygen + NADPH + H+ <=> Catechol + NADP+ + H2O (R00815, EC 1.14.13.7). Catalysed by phenol 2-monooxygenase (NADPH): AGABI1DRAFT_118718 (AGABI1DRAFT118718), AGABI1DRAFT_129336 (AGABI1DRAFT129336).
  Formate <=> CO2. Formate + NAD+ <=> H+ + CO2 + NADH (R00519, EC 1.17.1.9). Catalysed by formate dehydrogenase: AGABI1DRAFT_83641 (AGABI1DRAFT83641).
  2,3-Dihydroxybenzoate <=> Catechol. 2,3-Dihydroxybenzoate <=> Catechol + CO2 (R00821, EC 4.1.1.46). Catalysed by 2,3-dihydroxybenzoate decarboxylase: AGABI1DRAFT_108672 (AGABI1DRAFT108672).
  S-(Hydroxymethyl)glutathione <=> S-Formylglutathione. S-(Hydroxymethyl)glutathione + NAD+ <=> S-Formylglutathione + NADH + H+ (R06983, EC 1.1.1.284). Catalysed by S-(hydroxymethyl)glutathione dehydrogenase / alcohol dehydrogenase: AGABI1DRAFT_113598 (AGABI1DRAFT113598).
  S-Formylglutathione <=> Formate. S-Formylglutathione + H2O <=> Formate + Glutathione (R00527, EC 3.1.2.12). Catalysed by S-formylglutathione hydrolase: AGABI1DRAFT_97134 (AGABI1DRAFT97134).
  5-Methyltetrahydrofolate <=> 5,10-Methylenetetrahydrofolate. 5-Methyltetrahydrofolate + NADP+ <=> 5,10-Methylenetetrahydrofolate + NADPH + H+ (R01224, EC 1.5.1.53). Catalysed by methylenetetrahydrofolate reductase (NADPH): AGABI1DRAFT_111963 (AGABI1DRAFT111963), AGABI1DRAFT_68194 (AGABI1DRAFT68194).
  3-Cresol <=> 2,3-Dihydroxytoluene. 3-Cresol + Oxygen + NADPH + H+ <=> 2,3-Dihydroxytoluene + NADP+ + H2O (R03566, EC 1.14.13.7). Catalysed by phenol 2-monooxygenase (NADPH): AGABI1DRAFT_118718, AGABI1DRAFT_129336.
  D-Gluconic acid <=> 6-Phospho-D-gluconate. ATP + D-Gluconic acid <=> ADP + 6-Phospho-D-gluconate (R01737, EC 2.7.1.12). Catalysed by gluconokinase: AGABI1DRAFT_102835 (AGABI1DRAFT102835).
  2-Dehydro-3-deoxy-D-gluconate <=> (4S)-4,6-Dihydroxy-2,5-dioxohexanoate. 2-Dehydro-3-deoxy-D-gluconate + NAD+ <=> (4S)-4,6-Dihydroxy-2,5-dioxohexanoate + NADH + H+ (R01542, EC 1.1.1.127). Catalysed by 2-dehydro-3-deoxy-D-gluconate 5-dehydrogenase: AGABI1DRAFT_115280 (AGABI1DRAFT115280).
  Urate <=> 5-Hydroxyisourate. Urate + Oxygen + H2O <=> 5-Hydroxyisourate + Hydrogen peroxide (R02106, EC 1.7.3.3). Catalysed by urate oxidase: AGABI1DRAFT_42333 (AGABI1DRAFT42333).
  (S)-Allantoin <=> Allantoate. (S)-Allantoin + H2O <=> Allantoate (R02425, EC 3.5.2.5). Catalysed by allantoinase: AGABI1DRAFT_112684 (AGABI1DRAFT112684).
  Allantoate <=> (S)-Ureidoglycolate + Urea. Allantoate + H2O <=> (S)-Ureidoglycolate + Urea (R02422, EC 3.5.3.4). Catalysed by allantoicase: AGABI1DRAFT_112431 (AGABI1DRAFT112431).
  Urea <=> HCO3- + Ammonia. Urea + 2 H2O <=> HCO3- + 2 Ammonia (R13420, EC 3.5.1.5). Catalysed by urease: AGABI1DRAFT_76421 (AGABI1DRAFT76421).
  Ammonia <=> L-Glutamine. ATP + L-Glutamate + Ammonia <=> ADP + Orthophosphate + L-Glutamine (R00253, EC 6.3.1.2). Catalysed by glutamine synthetase: AGABI1DRAFT_111081 (AGABI1DRAFT111081), AGABI1DRAFT_113332 (AGABI1DRAFT113332).
  1,3,7-Trimethyluric acid <=> 3,6,8-Trimethylallantoin. 1,3,7-Trimethyluric acid + Oxygen + 2 H2O <=> 3,6,8-Trimethylallantoin + CO2 + Hydrogen peroxide (R07981, EC 1.7.3.3). Catalysed by urate oxidase: AGABI1DRAFT_42333.
  Acrylic acid <=> Acrylamide. Acrylic acid + Ammonia <=> Acrylamide + H2O (R05551, EC 3.5.1.4). Catalysed by amidase: AGABI1DRAFT_112120 (AGABI1DRAFT112120), AGABI1DRAFT_75759 (AGABI1DRAFT75759).
  Sulfate <=> Adenylyl sulfate. ADP + Sulfate <=> Orthophosphate + Adenylyl sulfate (R00530, EC 2.7.7.5). Catalysed by sulfate adenylyltransferase (ADP) / ATP adenylyltransferase: AGABI1DRAFT_55635 (AGABI1DRAFT55635); sulfate adenylyltransferase (ADP) / adenylylsulfatase: AGABI1DRAFT_76327 (AGABI1DRAFT76327).
  3'-Phosphoadenylyl sulfate <=> Adenylyl sulfate. 3'-Phosphoadenylyl sulfate + H2O <=> Adenylyl sulfate + Orthophosphate (R00508, EC 3.1.3.7). Catalysed by 3'(2'), 5'-bisphosphate nucleotidase: AGABI1DRAFT_123514 (AGABI1DRAFT123514), AGABI1DRAFT_41624 (AGABI1DRAFT41624).
  Sulfite <=> Sulfate. Sulfite + Oxygen + H2O <=> Sulfate + Hydrogen peroxide (R00533, EC 1.8.3.1). Catalysed by sulfite oxidase: AGABI1DRAFT_86323 (AGABI1DRAFT86323).
  O-Succinyl-L-homoserine + Hydrogen sulfide <=> L-Homocysteine + Succinate (R01288, EC 2.5.1.48). Catalysed by cystathionine gamma-synthase: AGABI1DRAFT_115558 (AGABI1DRAFT115558), AGABI1DRAFT_121903 (AGABI1DRAFT121903), AGABI1DRAFT_73517 (AGABI1DRAFT73517).
  Hydrogen sulfide <=> S-Sulfanylglutathione. Hydrogen sulfide + Glutathione + Quinone <=> S-Sulfanylglutathione + Hydroquinone (R11929, EC 1.8.5.8). Catalysed by eukaryotic sulfide quinone oxidoreductase: AGABI1DRAFT_111296 (AGABI1DRAFT111296).
  Methanol <=> Formaldehyde. Methanol + Oxygen <=> Formaldehyde + Hydrogen peroxide (R00608, EC 1.1.3.13). Catalysed by alcohol oxidase: AGABI1DRAFT_114404 (AGABI1DRAFT114404), AGABI1DRAFT_114408 (AGABI1DRAFT114408), AGABI1DRAFT_116682 (AGABI1DRAFT116682), AGABI1DRAFT_85725 (AGABI1DRAFT85725), AGABI1DRAFT_85732 (AGABI1DRAFT85732).
  Thiosulfate <=> Sulfite. Thiosulfate + Cyanide ion <=> Sulfite + Thiocyanate (R01931, EC 2.8.1.1). Catalysed by thiosulfate/3-mercaptopyruvate sulfurtransferase: AGABI1DRAFT_110067 (AGABI1DRAFT110067).
  D-Glucose 1-phosphate <=> UDP-glucose. UTP + D-Glucose 1-phosphate <=> Diphosphate + UDP-glucose (R00289, EC 2.7.7.9). Catalysed by UTP--glucose-1-phosphate uridylyltransferase: AGABI1DRAFT_84008 (AGABI1DRAFT84008).
  UDP-glucose <=> UDP-glucuronate. UDP-glucose + H2O + 2 NAD+ <=> UDP-glucuronate + 2 NADH + 2 H+ (R00286, EC 1.1.1.22). Catalysed by UDPglucose 6-dehydrogenase: AGABI1DRAFT_85991 (AGABI1DRAFT85991).
  (R)-Lactate <=> Pyruvate. (R)-Lactate + NAD+ <=> Pyruvate + NADH + H+ (R00704, EC 1.1.1.28). Catalysed by D-lactate dehydrogenase: AGABI1DRAFT_53920 (AGABI1DRAFT53920).
  Ethanol <=> Acetaldehyde. Ethanol + NAD+ <=> Acetaldehyde + NADH + H+ (R00754, EC 1.1.1.1). Catalysed by S-(hydroxymethyl)glutathione dehydrogenase / alcohol dehydrogenase: AGABI1DRAFT_113598; alcohol dehydrogenase, propanol-preferring: AGABI1DRAFT_111720 (AGABI1DRAFT111720), AGABI1DRAFT_86600 (AGABI1DRAFT86600).
  D-Fructose 1-phosphate <=> Glycerone phosphate. D-Fructose 1-phosphate <=> Glycerone phosphate + D-Glyceraldehyde (R02568, EC 4.1.2.13). Catalysed by fructose-bisphosphate aldolase, class II: AGABI1DRAFT_112255, AGABI1DRAFT_78657.
  alpha-D-Glucose <=> beta-D-Glucose (R01602, EC 5.1.3.3). Catalysed by aldose 1-epimerase: AGABI1DRAFT_114524 (AGABI1DRAFT114524), AGABI1DRAFT_115560 (AGABI1DRAFT115560).
  D-Glucono-1,5-lactone <=> D-Gluconic acid. D-Glucono-1,5-lactone + H2O <=> D-Gluconic acid (R01519, EC 3.1.1.17). Catalysed by gluconolactonase: AGABI1DRAFT_115575 (AGABI1DRAFT115575), AGABI1DRAFT_130338 (AGABI1DRAFT130338), AGABI1DRAFT_77188 (AGABI1DRAFT77188).
  beta-D-Glucose <=> beta-D-Glucose 6-phosphate. ATP + beta-D-Glucose <=> ADP + beta-D-Glucose 6-phosphate (R01600, EC 2.7.1.1). Catalysed by hexokinase: AGABI1DRAFT_114620 (AGABI1DRAFT114620), AGABI1DRAFT_57808 (AGABI1DRAFT57808).
  alpha-D-Glucose <=> alpha-D-Glucose 6-phosphate. ATP + alpha-D-Glucose <=> ADP + alpha-D-Glucose 6-phosphate (R01786, EC 2.7.1.1). Catalysed by hexokinase: AGABI1DRAFT_114620, AGABI1DRAFT_57808.
  D-Glucose 1-phosphate <=> alpha-D-Glucose 6-phosphate (R00959, EC 5.4.2.2). Catalysed by phosphoglucomutase: AGABI1DRAFT_118802 (AGABI1DRAFT118802).
  Pyridoxamine <=> Pyridoxal. Pyridoxamine + H2O + Oxygen <=> Pyridoxal + Ammonia + Hydrogen peroxide (R01710, EC 1.4.3.5). Catalysed by pyridoxamine 5'-phosphate oxidase: AGABI1DRAFT_117722 (AGABI1DRAFT117722).
  Pyridoxine <=> Pyridoxal. Pyridoxine + Oxygen <=> Pyridoxal + Hydrogen peroxide (R01711, EC 1.4.3.5). Catalysed by pyridoxamine 5'-phosphate oxidase: AGABI1DRAFT_117722.
  O-Phospho-L-homoserine <=> L-Threonine. O-Phospho-L-homoserine + H2O <=> L-Threonine + Orthophosphate (R01466, EC 4.2.3.1). Catalysed by threonine synthase: AGABI1DRAFT_60666 (AGABI1DRAFT60666).
  L-Threonine <=> Glycine. L-Threonine <=> Glycine + Acetaldehyde (R00751, EC 4.1.2.48). Catalysed by threonine aldolase: AGABI1DRAFT_65982 (AGABI1DRAFT65982).
  L-Homoserine <=> L-Aspartate 4-semialdehyde. L-Homoserine + NAD+ <=> L-Aspartate 4-semialdehyde + NADH + H+ (R01773, EC 1.1.1.3). Catalysed by homoserine dehydrogenase: AGABI1DRAFT_115285 (AGABI1DRAFT115285).
  L-Homoserine <=> L-Aspartate 4-semialdehyde. L-Homoserine + NADP+ <=> L-Aspartate 4-semialdehyde + NADPH + H+ (R01775, EC 1.1.1.3). Catalysed by homoserine dehydrogenase: AGABI1DRAFT_115285.
  L-Homoserine <=> O-Succinyl-L-homoserine. Succinyl-CoA + L-Homoserine <=> CoA + O-Succinyl-L-homoserine (R01777, EC 2.3.1.46). Catalysed by homoserine O-acetyltransferase/O-succinyltransferase: AGABI1DRAFT_123024 (AGABI1DRAFT123024).
  Pectin <=> Pectate. Pectin + n H2O <=> n Methanol + Pectate (R02362, EC 3.1.1.11). Catalysed by pectinesterase: AGABI1DRAFT_120957 (AGABI1DRAFT120957).
  Pectate <=> Digalacturonate. Pectate + H2O <=> Digalacturonate + Pectate (R02360, EC 3.2.1.15). Catalysed by polygalacturonase: AGABI1DRAFT_132717 (AGABI1DRAFT132717).
  Digalacturonate <=> D-Galacturonate. Digalacturonate + H2O <=> 2 D-Galacturonate (R07413, EC 3.2.1.67). Catalysed by galacturan 1,4-alpha-galacturonidase: AGABI1DRAFT_114753 (AGABI1DRAFT114753), AGABI1DRAFT_121554 (AGABI1DRAFT121554), AGABI1DRAFT_127199 (AGABI1DRAFT127199).
  Pectate <=> 4-(4-Deoxy-alpha-D-gluc-4-enuronosyl)-D-galacturonate. Pectate <=> 4-(4-Deoxy-alpha-D-gluc-4-enuronosyl)-D-galacturonate + Pectate (R02361, EC 4.2.2.2). Catalysed by pectate lyase: AGABI1DRAFT_87431 (AGABI1DRAFT87431); pectate lyase: AGABI1DRAFT_78861 (AGABI1DRAFT78861).
  L-Rhamnofuranose <=> L-Rhamnono-1,4-lactone. L-Rhamnofuranose + NAD+ <=> L-Rhamnono-1,4-lactone + NADH + H+ (R03942, EC 1.1.1.173). Catalysed by L-rhamnose 1-dehydrogenase: AGABI1DRAFT_31987 (AGABI1DRAFT31987).
  epsilon-Caprolactone <=> 6-Hydroxyhexanoic acid. epsilon-Caprolactone + H2O <=> 6-Hydroxyhexanoic acid (R03751, EC 3.1.1.17). Catalysed by gluconolactonase: AGABI1DRAFT_115575, AGABI1DRAFT_130338, AGABI1DRAFT_77188.
  4-Nitrophenyl phosphate <=> 4-Nitrophenol. 4-Nitrophenyl phosphate + H2O <=> 4-Nitrophenol + Orthophosphate (R03024, EC 3.1.3.41). Catalysed by 4-nitrophenyl phosphatase: AGABI1DRAFT_75801 (AGABI1DRAFT75801).
  2-Carboxy-2,5-dihydro-5-oxofuran-2-acetate <=> 2-Oxo-2,3-dihydrofuran-5-acetate. 2-Carboxy-2,5-dihydro-5-oxofuran-2-acetate <=> 2-Oxo-2,3-dihydrofuran-5-acetate + CO2 (R03470, EC 4.1.1.44). Catalysed by 4-carboxymuconolactone decarboxylase: AGABI1DRAFT_116161 (AGABI1DRAFT116161).
  3-Hydroxy-3-(4-methylpent-3-en-1-yl)glutaryl-CoA <=> 7-Methyl-3-oxo-6-octenoyl-CoA. 3-Hydroxy-3-(4-methylpent-3-en-1-yl)glutaryl-CoA <=> 7-Methyl-3-oxo-6-octenoyl-CoA + Acetate (R08090, EC 4.1.3.4). Catalysed by hydroxymethylglutaryl-CoA lyase: AGABI1DRAFT_114776 (AGABI1DRAFT114776).
  O-Phospho-L-serine <=> 3-Phosphonooxypyruvate. O-Phospho-L-serine + 2-Oxoglutarate <=> 3-Phosphonooxypyruvate + L-Glutamate (R04173, EC 2.6.1.52). Catalysed by phosphoserine aminotransferase: AGABI1DRAFT_111584 (AGABI1DRAFT111584).
  Protoanemonin <=> cis-Acetylacrylate. Protoanemonin + H2O <=> cis-Acetylacrylate (R05510, EC 3.1.1.45). Catalysed by carboxymethylenebutenolidase: AGABI1DRAFT_123054 (AGABI1DRAFT123054), AGABI1DRAFT_81561 (AGABI1DRAFT81561).
  cis-4-Carboxymethylenebut-2-en-4-olide <=> 2-Maleylacetate. cis-4-Carboxymethylenebut-2-en-4-olide + H2O <=> 2-Maleylacetate (R03893, EC 3.1.1.45). Catalysed by carboxymethylenebutenolidase: AGABI1DRAFT_123054, AGABI1DRAFT_81561.
  Chloroacetaldehyde <=> Chloroacetic acid. Chloroacetaldehyde + NAD+ + H2O <=> Chloroacetic acid + NADH + H+ (R05286, EC 1.2.1.3). Catalysed by aldehyde dehydrogenase (NAD+): AGABI1DRAFT_108032, AGABI1DRAFT_108035, AGABI1DRAFT_115102, AGABI1DRAFT_116737, AGABI1DRAFT_130198, AGABI1DRAFT_34305, AGABI1DRAFT_35744, AGABI1DRAFT_36322, AGABI1DRAFT_46604, AGABI1DRAFT_46701, AGABI1DRAFT_47374, AGABI1DRAFT_61598, AGABI1DRAFT_80727, AGABI1DRAFT_84828, AGABI1DRAFT_86450.
  trans-3-Chloro-2-propene-1-ol <=> trans-3-Chloroallyl aldehyde. trans-3-Chloro-2-propene-1-ol + NAD+ <=> trans-3-Chloroallyl aldehyde + NADH + H+ (R05233, EC 1.1.1.1). Catalysed by S-(hydroxymethyl)glutathione dehydrogenase / alcohol dehydrogenase: AGABI1DRAFT_113598; alcohol dehydrogenase, propanol-preferring: AGABI1DRAFT_111720, AGABI1DRAFT_86600.
  trans-3-Chloroallyl aldehyde <=> trans-3-Chloroacrylic acid. trans-3-Chloroallyl aldehyde + H2O <=> trans-3-Chloroacrylic acid + 2 H+ (R05237, EC 1.2.1.3). Catalysed by aldehyde dehydrogenase (NAD+): AGABI1DRAFT_108032, AGABI1DRAFT_108035, AGABI1DRAFT_115102, AGABI1DRAFT_116737, AGABI1DRAFT_130198, AGABI1DRAFT_34305, AGABI1DRAFT_35744, AGABI1DRAFT_36322, AGABI1DRAFT_46604, AGABI1DRAFT_46701, AGABI1DRAFT_47374, AGABI1DRAFT_61598, AGABI1DRAFT_80727, AGABI1DRAFT_84828, AGABI1DRAFT_86450.
  cis-3-Chloro-2-propene-1-ol <=> cis-3-Chloroallyl aldehyde. cis-3-Chloro-2-propene-1-ol + NAD+ <=> cis-3-Chloroallyl aldehyde + NADH + H+ (R05234, EC 1.1.1.1). Catalysed by S-(hydroxymethyl)glutathione dehydrogenase / alcohol dehydrogenase: AGABI1DRAFT_113598; alcohol dehydrogenase, propanol-preferring: AGABI1DRAFT_111720, AGABI1DRAFT_86600.
  cis-3-Chloroallyl aldehyde <=> cis-3-Chloroacrylic acid. cis-3-Chloroallyl aldehyde + H2O <=> cis-3-Chloroacrylic acid + 2 H+ (R05238, EC 1.2.1.3). Catalysed by aldehyde dehydrogenase (NAD+): AGABI1DRAFT_108032, AGABI1DRAFT_108035, AGABI1DRAFT_115102, AGABI1DRAFT_116737, AGABI1DRAFT_130198, AGABI1DRAFT_34305, AGABI1DRAFT_35744, AGABI1DRAFT_36322, AGABI1DRAFT_46604, AGABI1DRAFT_46701, AGABI1DRAFT_47374, AGABI1DRAFT_61598, AGABI1DRAFT_80727, AGABI1DRAFT_84828, AGABI1DRAFT_86450.
  cis-2-Chloro-4-carboxymethylenebut-2-en-1,4-olide <=> 2-Chloromaleylacetate. cis-2-Chloro-4-carboxymethylenebut-2-en-1,4-olide + H2O <=> 2-Chloromaleylacetate (R05511, EC 3.1.1.45). Catalysed by carboxymethylenebutenolidase: AGABI1DRAFT_123054, AGABI1DRAFT_81561.
  trans-4-Carboxymethylenebut-2-en-4-olide <=> 2-Maleylacetate. trans-4-Carboxymethylenebut-2-en-4-olide + H2O <=> 2-Maleylacetate (R06838, EC 3.1.1.45). Catalysed by carboxymethylenebutenolidase: AGABI1DRAFT_123054, AGABI1DRAFT_81561.
  2,5-Dichloro-carboxymethylenebut-2-en-4-olide <=> 2,5-Dichloro-4-oxohex-2-enedioate. 2,5-Dichloro-carboxymethylenebut-2-en-4-olide + H2O <=> 2,5-Dichloro-4-oxohex-2-enedioate (R06835, EC 3.1.1.45). Catalysed by carboxymethylenebutenolidase: AGABI1DRAFT_123054, AGABI1DRAFT_81561.
  1-Hydroxymethylnaphthalene <=> 1-Naphthaldehyde. 1-Hydroxymethylnaphthalene + NAD+ <=> 1-Naphthaldehyde + NADH + H+ (R06917, EC 1.1.1.1). Catalysed by S-(hydroxymethyl)glutathione dehydrogenase / alcohol dehydrogenase: AGABI1DRAFT_113598; alcohol dehydrogenase, propanol-preferring: AGABI1DRAFT_111720, AGABI1DRAFT_86600.
  (2-Naphthyl)methanol <=> 2-Naphthaldehyde. (2-Naphthyl)methanol + NAD+ <=> 2-Naphthaldehyde + NADH + H+ (R06927, EC 1.1.1.1). Catalysed by S-(hydroxymethyl)glutathione dehydrogenase / alcohol dehydrogenase: AGABI1DRAFT_113598; alcohol dehydrogenase, propanol-preferring: AGABI1DRAFT_111720, AGABI1DRAFT_86600.
  2-Phenylacetamide <=> Phenylacetic acid. 2-Phenylacetamide + H2O <=> Phenylacetic acid + Ammonia (R02540, EC 3.5.1.4). Catalysed by amidase: AGABI1DRAFT_112120, AGABI1DRAFT_75759.
  Phenylacetonitrile <=> Phenylacetic acid. Phenylacetonitrile + 2 H2O <=> Phenylacetic acid + Ammonia (R07855, EC 3.5.5.1). Catalysed by nitrilase: AGABI1DRAFT_35296 (AGABI1DRAFT35296).
  Benzonitrile <=> Benzoate. Benzonitrile + 2 H2O <=> Benzoate + Ammonia (R05591, EC 3.5.5.1). Catalysed by nitrilase: AGABI1DRAFT_35296.
  Benzamide <=> Benzoate. Benzamide + H2O <=> Benzoate + Ammonia (R05590, EC 3.5.1.4). Catalysed by amidase: AGABI1DRAFT_112120, AGABI1DRAFT_75759.
  5-Fluoromuconolactone <=> 2-Maleylacetate. 5-Fluoromuconolactone + H2O <=> 2-Maleylacetate + Hydrofluoric acid (R08120, EC 3.1.1.45). Catalysed by carboxymethylenebutenolidase: AGABI1DRAFT_123054, AGABI1DRAFT_81561.
  4-Fluoromuconolactone <=> 2-Maleylacetate. 4-Fluoromuconolactone + H2O <=> 2-Maleylacetate + Hydrofluoric acid (R08121, EC 3.1.1.45). Catalysed by carboxymethylenebutenolidase: AGABI1DRAFT_123054, AGABI1DRAFT_81561.
  L-Fuconate <=> 2-Dehydro-3-deoxy-L-fuconate. L-Fuconate <=> 2-Dehydro-3-deoxy-L-fuconate + H2O (R03688, EC 4.2.1.68). Catalysed by L-fuconate dehydratase: AGABI1DRAFT_132502 (AGABI1DRAFT132502).
  2,3,5-Trichlorodienelactone <=> 2,3,5-Trichloromaleylacetate. 2,3,5-Trichlorodienelactone + H2O <=> 2,3,5-Trichloromaleylacetate (R09136, EC 3.1.1.45). Catalysed by carboxymethylenebutenolidase: AGABI1DRAFT_123054, AGABI1DRAFT_81561.
  3-Chloro-2-methyldienelactone <=> 3-Chloro-2-methylmaleylacetate. 3-Chloro-2-methyldienelactone + H2O <=> 3-Chloro-2-methylmaleylacetate (R09220, EC 3.1.1.45). Catalysed by carboxymethylenebutenolidase: AGABI1DRAFT_123054, AGABI1DRAFT_81561.
  2-Chloro-5-methyl-cis-dienelactone <=> 2-Chloro-5-methylmaleylacetate. 2-Chloro-5-methyl-cis-dienelactone + H2O <=> 2-Chloro-5-methylmaleylacetate (R09222, EC 3.1.1.45). Catalysed by carboxymethylenebutenolidase: AGABI1DRAFT_123054, AGABI1DRAFT_81561.
  L-Rhamnose <=> L-Rhamnono-1,4-lactone. L-Rhamnose + NADP+ <=> L-Rhamnono-1,4-lactone + NADPH + H+ (R10788, EC 1.1.1.377, 1.1.1.378). Catalysed by L-rhamnose 1-dehydrogenase: AGABI1DRAFT_31987.
  L-Rhamnose <=> L-Rhamnono-1,4-lactone. L-Rhamnose + NAD+ <=> L-Rhamnono-1,4-lactone + NADH + H+ (R10995, EC 1.1.1.378). Catalysed by L-rhamnose 1-dehydrogenase: AGABI1DRAFT_31987.
  Guanidine <=> Carboxyguanidine. ATP + Guanidine + HCO3- <=> ADP + Orthophosphate + Carboxyguanidine (R13626, EC 6.3.4.26). Catalysed by urea/guanidine carboxylase: AGABI1DRAFT_77573 (AGABI1DRAFT77573).

Other genes on the map:
  AGABI1DRAFT_107205 (AGABI1DRAFT107205): hypothetical protein [K01796; EC 5.1.99.4]
  AGABI1DRAFT_112884 (AGABI1DRAFT112884): hypothetical protein [K18107; EC 1.1.1.372]
  AGABI1DRAFT_84126 (AGABI1DRAFT84126): hypothetical protein [K18107; EC 1.1.1.372]

Name of this pathway: Microbial metabolism in diverse environments - Agaricus bisporus var. burnettii JB137-S8
KEGG pathway abp01120

Modules complete in this genome:
  Pentose phosphate pathway (Pentose phosphate cycle) (M00004)
  Pentose phosphate pathway, oxidative phase, glucose-6P => ribulose-5P (M00006)
  Pentose phosphate pathway, non-oxidative phase, fructose-6P => ribose-5P (M00007)
  Assimilatory sulfate reduction, sulfate => H2S (M00176)
